A KEGG organism pathway
Organism: Variovorax paradoxus S110 (Prokaryotes > Bacteria > Betaproteobacteria > Variovorax)
Derived from the reference map by orthology, which does not show that the pathway is active here.

[Reaction sequence 1]
Step 1: Pyruvate => (S)-2-Acetolactate. (S)-2-Acetolactate + CO2 <=> 2 Pyruvate (R00226, EC 2.2.1.6). Catalysed by acetolactate synthase I/II/III large subunit: Vapar_2048, Vapar_5588, Vapar_1865, Vapar_5548, Vapar_0313, Vapar_2368, Vapar_3167; acetolactate synthase I/III small subunit: Vapar_2369.
Step 2: (S)-2-Acetolactate <=> 3-Hydroxy-3-methyl-2-oxobutanoic acid (R05071, EC 1.1.1.86). Catalysed by ketol-acid reductoisomerase: Vapar_2371.
Step 3: 3-Hydroxy-3-methyl-2-oxobutanoic acid <=> (R)-2,3-Dihydroxy-3-methylbutanoate. (R)-2,3-Dihydroxy-3-methylbutanoate + NADP+ <=> 3-Hydroxy-3-methyl-2-oxobutanoic acid + NADPH + H+ (R04440, EC 1.1.1.86). Catalysed by ketol-acid reductoisomerase: Vapar_2371.
- Alternative to steps 2-3: (S)-2-Acetolactate => (R)-2,3-Dihydroxy-3-methylbutanoate. (R)-2,3-Dihydroxy-3-methylbutanoate + NADP+ <=> (S)-2-Acetolactate + NADPH + H+ (R04439, EC 1.1.1.86). Catalysed by ketol-acid reductoisomerase: Vapar_2371.
Step 4: (R)-2,3-Dihydroxy-3-methylbutanoate => 3-Methyl-2-oxobutanoic acid. (R)-2,3-Dihydroxy-3-methylbutanoate <=> 3-Methyl-2-oxobutanoic acid + H2O (R04441, EC 4.2.1.9). Catalysed by dihydroxy-acid dehydratase: Vapar_2530, Vapar_0237, Vapar_3211.
Step 5: 3-Methyl-2-oxobutanoic acid => L-Valine. L-Valine + 2-Oxoglutarate <=> 3-Methyl-2-oxobutanoic acid + L-Glutamate (R01214, EC 2.6.1.42). Catalysed by branched-chain amino acid aminotransferase: Vapar_0254, Vapar_5244.
Step 6: New starting compound: 2-Oxobutanoate => (S)-2-Aceto-2-hydroxybutanoate. Pyruvate + 2-Oxobutanoate <=> (S)-2-Aceto-2-hydroxybutanoate + CO2 (R08648, EC 2.2.1.6). Catalysed by acetolactate synthase I/II/III large subunit: Vapar_2048, Vapar_5588, Vapar_1865, Vapar_5548, Vapar_0313, Vapar_2368, Vapar_3167; acetolactate synthase I/III small subunit: Vapar_2369.
Step 7: (S)-2-Aceto-2-hydroxybutanoate <=> (R)-3-Hydroxy-3-methyl-2-oxopentanoate (R05069, EC 1.1.1.86). Catalysed by ketol-acid reductoisomerase: Vapar_2371.
Step 8: (R)-3-Hydroxy-3-methyl-2-oxopentanoate <=> (R)-2,3-Dihydroxy-3-methylpentanoate. (R)-2,3-Dihydroxy-3-methylpentanoate + NADP+ <=> (R)-3-Hydroxy-3-methyl-2-oxopentanoate + NADPH + H+ (R05068, EC 1.1.1.86). Catalysed by ketol-acid reductoisomerase: Vapar_2371.
Step 9: (R)-2,3-Dihydroxy-3-methylpentanoate => (S)-3-Methyl-2-oxopentanoic acid. (R)-2,3-Dihydroxy-3-methylpentanoate <=> (S)-3-Methyl-2-oxopentanoic acid + H2O (R05070, EC 4.2.1.9). Catalysed by dihydroxy-acid dehydratase: Vapar_2530, Vapar_0237, Vapar_3211.
Step 10: (S)-3-Methyl-2-oxopentanoic acid => L-Isoleucine. L-Isoleucine + 2-Oxoglutarate <=> (S)-3-Methyl-2-oxopentanoic acid + L-Glutamate (R02199, EC 2.6.1.42). Catalysed by branched-chain amino acid aminotransferase: Vapar_0254, Vapar_5244.

[Reaction sequence 2]
Step 1: 3-Methyl-2-oxobutanoic acid + Acetyl-CoA => alpha-Isopropylmalate. alpha-Isopropylmalate + CoA <=> Acetyl-CoA + 3-Methyl-2-oxobutanoic acid + H2O (R01213, EC 2.3.3.13). Catalysed by 2-isopropylmalate synthase: Vapar_2373, Vapar_2374.
Step 2: alpha-Isopropylmalate <=> (2R,3S)-3-Isopropylmalate. alpha-Isopropylmalate <=> 2-Isopropylmaleate + H2O (R03968, EC 4.2.1.33). Catalysed by 3-isopropylmalate/(R)-2-methylmalate dehydratase large subunit: Vapar_0798, Vapar_1422; 3-isopropylmalate/(R)-2-methylmalate dehydratase small subunit: Vapar_0799, Vapar_1421. Then: (2R,3S)-3-Isopropylmalate <=> 2-Isopropylmaleate + H2O (R04001, EC 4.2.1.33). Catalysed by 3-isopropylmalate/(R)-2-methylmalate dehydratase large subunit: Vapar_0798, Vapar_1422; 3-isopropylmalate/(R)-2-methylmalate dehydratase small subunit: Vapar_0799, Vapar_1421.
Step 3: (2R,3S)-3-Isopropylmalate => 4-Methyl-2-oxopentanoate. (2R,3S)-3-Isopropylmalate + NAD+ <=> (2S)-2-Isopropyl-3-oxosuccinate + NADH + H+ (R04426, EC 1.1.1.85). Catalysed by 3-isopropylmalate dehydrogenase: Vapar_1420, Vapar_6279. Then: 4-Methyl-2-oxopentanoate + CO2 <=> (2S)-2-Isopropyl-3-oxosuccinate (R01652). Non-enzymatic.

[Reaction sequence 3 (genes listed for only part of it)]
Step 1: Pyruvate => (R)-2-Methylmalate. Reaction R07399. No gene is listed for this step.
Step 2: (R)-2-Methylmalate => 2-Methylmaleate. (R)-2-Methylmalate <=> 2-Methylmaleate + H2O (R03896, EC 4.2.1.35). Catalysed by 3-isopropylmalate/(R)-2-methylmalate dehydratase large subunit: Vapar_0798, Vapar_1422; 3-isopropylmalate/(R)-2-methylmalate dehydratase small subunit: Vapar_0799, Vapar_1421.
Step 3: 2-Methylmaleate => D-erythro-3-Methylmalate. 2-Methylmaleate + H2O <=> D-erythro-3-Methylmalate (R03898, EC 4.2.1.35). Catalysed by 3-isopropylmalate/(R)-2-methylmalate dehydratase large subunit: Vapar_0798, Vapar_1422; 3-isopropylmalate/(R)-2-methylmalate dehydratase small subunit: Vapar_0799, Vapar_1421.
Step 4: D-erythro-3-Methylmalate => 2-Oxobutanoate. 2-Oxobutanoate + CO2 + NADH + H+ <=> D-erythro-3-Methylmalate + NAD+ (R00994, EC 1.1.1.85). Catalysed by 3-isopropylmalate dehydrogenase: Vapar_1420, Vapar_6279.

[Further reactions]
- L-Threonine => 2-Oxobutanoate. L-Threonine <=> 2-Oxobutanoate + Ammonia (R00996, EC 4.3.1.19). Catalysed by threonine dehydratase: Vapar_0149, Vapar_1083, Vapar_0738, Vapar_4030.
- 3-Methyl-2-oxobutanoic acid <=> L-Valine. L-Valine + Pyruvate <=> 3-Methyl-2-oxobutanoic acid + L-Alanine (R01215, EC 2.6.1.66). Catalysed by alanine-synthesizing transaminase: Vapar_1830.
- L-Leucine <=> 4-Methyl-2-oxopentanoate. L-Leucine + 2-Oxoglutarate <=> 4-Methyl-2-oxopentanoate + L-Glutamate (R01090, EC 2.6.1.42). Catalysed by branched-chain amino acid aminotransferase: Vapar_0254, Vapar_5244.

[Compounds on the reference map, across all species]
Pyruvate; Acetyl-CoA; 2-Oxobutanoate; L-Leucine; 3-Methyl-2-oxobutanoic acid; L-Valine; L-Threonine; 4-Methyl-2-oxopentanoate; L-Isoleucine; (S)-3-Methyl-2-oxopentanoic acid; 2-Methylmaleate; alpha-Isopropylmalate; (R)-2-Methylmalate; 2-Isopropylmaleate; 3-Hydroxy-3-methyl-2-oxobutanoic acid; (2S)-2-Isopropyl-3-oxosuccinate; (R)-2,3-Dihydroxy-3-methylbutanoate; (2R,3S)-3-Isopropylmalate; (S)-2-Aceto-2-hydroxybutanoate; (R)-2,3-Dihydroxy-3-methylpentanoate; (S)-2-Acetolactate; D-erythro-3-Methylmalate; (R)-3-Hydroxy-3-methyl-2-oxopentanoate

Name of this pathway: Valine, leucine and isoleucine biosynthesis - Variovorax paradoxus S110
KEGG pathway vap00290
Class: Metabolism > Amino acid metabolism

[Modules complete in this genome]
- Valine/isoleucine biosynthesis, pyruvate => valine / 2-oxobutanoate => isoleucine (M00019)
- Isoleucine biosynthesis, threonine => 2-oxobutanoate => isoleucine (M00570)
- Leucine biosynthesis, 2-oxoisovalerate => 2-oxoisocaproate (M00432)

[Related pathways]
- Glycine, serine and threonine metabolism; Valine, leucine and isoleucine degradation; Pyruvate metabolism
